Lactobacillus rhamnosus strain Lrh22 (Tjmoutinho/Lactobacillus): Sphingolipid metabolism
Organism: Lacticaseibacillus rhamnosus
4 reactions and 3 genes.
The model file names no subsystems; reactions are grouped by the subsystem or pathway that their identifiers have in BiGG, VMH, KEGG or MetaCyc, so a group may be only a fragment of its pathway.

reaction | equation | compartment | EC | gene rule | PMID
beta-D-Galactosyl-1,4-beta-D-glucosylceramide galactohydrolase | H2O + LacCer <-> Galactose + Glucocerebroside | cytosol | 3.2.1.23 | 47715_._144_._peg_._1130 | -
beta-D-Galactosyl-1,4-beta-D-glucosylceramide galactohydrolase | H2O + LacCer <-> beta D-Galactose + Glucocerebroside | cytosol | 3.2.1.23 | 47715_._144_._peg_._1130 | -
Sphingomyelin cholinephosphohydrolase | H2O + Sphingomyelin <-> H+ + Ceramide + Phosphocholine | cytosol | 3.1.4.12 | 47715_._144_._peg_._1774 | -
Acylneuraminyl hydrolase | Neu5Ac + Cerebroside <-> H2O + GM4 | cytosol | 3.2.1.18 | 47715_._144_._peg_._1483 | -

Genes: 47715_._144_._peg_._1130, 47715_._144_._peg_._1774, 47715_._144_._peg_._1483